SRR9222464.asm1 (Gibbons-Lab/2021_microbiome_course_data): Oxidative Phosphorylation
Organism: an organism or community that the file does not name
17 reactions and 20 genes.
The model file names no subsystems; reactions are grouped by the subsystem or pathway that their identifiers have in BiGG, VMH, KEGG or MetaCyc, so a group may be only a fragment of its pathway.

1. ATP synthase (four protons for one ATP) (periplasm), EC 3.6.3.14
   ADP [cytosol] + 4 H+ [periplasm] + Phosphate [cytosol] ⇌ ATP [cytosol] + H2O [cytosol] + 3 H+ [cytosol]
   Genes: (k141_125_13 and k141_90_5 and k141_90_6) or (k141_90_5 and k141_90_6 and k141_90_7)

2. Calcium transport via ABC system, EC 3.6.3.8
   ATP [cytosol] + Calcium [extracellular space] + H2O [cytosol] → ADP [cytosol] + Calcium [cytosol] + H+ [cytosol] + Phosphate [cytosol]
   Genes: k141_27_7 or k141_27_9

3. Cytochrome c oxidase aa3  2 protons1 electron    periplasm
   2 Ferrocytochrome c C42H53FeN8O6S2 [cytosol] + 2 H+ [cytosol] + 0.5 O2 [cytosol] → 2 Ferricytochrome c C42H52FeN8O6S2 [cytosol] + H2O [cytosol] + 2 H+ [periplasm]

4. L-Lactate dehydrogenase (ubiquinone), EC 1.1.2.3
   L-Lactate + Ubiquinone-8 → Pyruvate + Ubiquinol-8  (cytosol)
   Genes: k141_84_83

5. NAD transhydrogenase, EC 1.6.1.1, 1.6.1.2, 1.6.1.3
   NAD+ + NADPH → NADH + NADP+  (cytosol)
   Genes: k141_61_20

6. Nitrite Reductase (NADH), EC 1.7.1.15, 1.7.1.4
   5 H+ + 3 NADH + Nitrite → 2 H2O + 3 NAD+ + Ammonium  (cytosol)
   Genes: k141_21_16 or k141_61_20

7. Polyphosphate kinase
   ATP + Phosphate → ADP + Diphosphate  (cytosol)
   Genes: k141_181_18

8. Polyphosphate kinase
   ATP + Diphosphate → ADP + Inorganic triphosphate  (cytosol)
   Genes: k141_181_18

9. Succinate dehyrdogenase
   FADH2 + Ubiquinone-8 → FAD + Ubiquinol-8  (cytosol)
   Genes: k141_131_304 or k141_46_7

10. Succinate dehydrogenase (irreversible)
   Ubiquinone-8 + Succinate → Fumarate + Ubiquinol-8  (cytosol)
   Genes: k141_46_7

11. Tetrathionate Dehydrogenase ubiquinone 8  periplasm
   Ubiquinol-8 [cytosol] + Tetrathionate [periplasm] → 2 H+ [periplasm] + Ubiquinone-8 [cytosol] + 2 Thiosulfate [periplasm]

12. Thioredoxin reductase (NADPH), EC 1.6.4.5, 1.8.1.9
   H+ + NADPH + Oxidized thioredoxin → NADP+ + Reduced thioredoxin  (cytosol)
   Genes: k141_199_54 or k141_61_21 or k141_61_9 or k141_69_43 or (k141_61_21 and k141_61_9) or (k141_61_9 and k141_69_43) or (k141_21_16 and k141_61_9 and k141_69_43)

13. Crotonobetainyl-CoA: carnitine CoA transferase, EC 2.8.3.21
   L-Carnitine + Crotonobetainyl-CoA ⇌ L-Carnitinyl-CoA + Crotonobetaine  (cytosol)

14. Carnityl-CoA dehydratse, EC 4.2.1.149
   L-Carnitinyl-CoA ⇌ Crotonobetainyl-CoA + H2O  (cytosol)
   Genes: k141_131_300

15. Cytochrome oxidase bd (menaquinol-8: 2 protons) (periplasm)
   2 H+ [cytosol] + Menaquinol 8 [cytosol] + 0.5 O2 [cytosol] → H2O [cytosol] + 2 H+ [periplasm] + Menaquinone 8 [cytosol]
   Genes: k141_13_5 and k141_62_5

16. L-Lactate dehydrogenase (menaquinone), EC 1.1.2.3
   L-Lactate + Menaquinone 8 → Menaquinol 8 + Pyruvate  (cytosol)
   Genes: k141_84_83

17. NADPH Quinone Reductase (Menaquinone-8)
   H+ + Menaquinone 8 + NADPH → Menaquinol 8 + NADP+  (cytosol)
   Genes: k141_30_23